Transport in Saccharomyces cerevisiae S288C (part 9 of 50)
Subsystem of modelSCE_Humantransferin (edkerk/pcSecYeastSpecies), a genome-scale metabolic model of Saccharomyces cerevisiae S288C. It holds 9745 reactions and 290 genes.
The model file names no subsystems; reactions are grouped by the subsystem or pathway that their identifiers have in BiGG, VMH, KEGG or MetaCyc, so a group may be only a fragment of its pathway.

reaction | equation | compartment | EC | gene rule | PMID
r_4619: ATP transport | ATP [cytoplasm] + ADP [vacuole] <=> ADP [cytoplasm] + ATP [vacuole] | several | - | - | -
r_4621: O-acetyl-L-serine transport | O-acetyl-L-serine [cytoplasm] <=> O-acetyl-L-serine [mitochondrion] | several | - | - | -
r_4622: hydrogen sulfide transport | hydrogen sulfide [cytoplasm] <=> hydrogen sulfide [mitochondrion] | several | - | - | -
r_4623: L-cysteinylglycine transport | H+ [cytoplasm] + L-cysteinylglycine [cytoplasm] <=> H+ [mitochondrion] + L-cysteinylglycine [mitochondrion] | several | - | - | -
r_4624: ATP transport | ATP [cytoplasm] + ADP [endoplasmic reticulum membrane] <=> ADP [cytoplasm] + ATP [endoplasmic reticulum membrane] | several | - | - | -
r_4626: sulphite transport | sulphite [cytoplasm] <=> sulphite [mitochondrion] | several | - | - | -
r_4627: UDP-D-glucose transport | UDP-D-glucose [cytoplasm] <=> UDP-D-glucose [endoplasmic reticulum] | several | - | - | -
r_4628: UDP-N-acetyl-alpha-D-glucosamine transport | UDP-N-acetyl-alpha-D-glucosamine [cytoplasm] <=> UDP-N-acetyl-alpha-D-glucosamine [Golgi] | several | - | - | -
r_4339_rvs: UDP-N-acetylglucosamine transporter YEA4 | UDP-N-acetyl-alpha-D-glucosamine [Golgi] => UDP-N-acetyl-alpha-D-glucosamine [endoplasmic reticulum] | several | - | YEA4 | -
r_4339_fwd: UDP-N-acetylglucosamine transporter YEA4 | UDP-N-acetyl-alpha-D-glucosamine [endoplasmic reticulum] => UDP-N-acetyl-alpha-D-glucosamine [Golgi] | several | - | YEA4 | -
r_4634: SAM transporting into nucleus | NADPH [cytoplasm] => NADPH [nucleus] | several | - | - | -
r_4635: SAM transporting from nucleus | NADPH [nucleus] => NADPH [cytoplasm] | several | - | - | -
r_4640: GTP transporting into nucleus | GTP [cytoplasm] => GTP [nucleus] | several | - | - | -
r_4641: GTP transporting from nucleus | GTP [nucleus] => GTP [cytoplasm] | several | - | - | -
r_4642: GTP transporting into er | GTP [cytoplasm] => GTP [endoplasmic reticulum] | several | - | - | -
r_4643: GTP transporting from er | GTP [endoplasmic reticulum] => GTP [cytoplasm] | several | - | - | -
r_4644: GTP transporting into g | GTP [cytoplasm] => GTP [Golgi] | several | - | - | -
r_4645: GTP transporting from g | GTP [Golgi] => GTP [cytoplasm] | several | - | - | -
r_4646: diphosphate transporting into nucleus | diphosphate [cytoplasm] => diphosphate [nucleus] | several | - | - | -
r_4647: diphosphate transporting from nucleus | diphosphate [nucleus] => diphosphate [cytoplasm] | several | - | - | -
r_4648: phosphate transporting into nucleus | phosphate [cytoplasm] => phosphate [nucleus] | several | - | - | -
r_4649: phosphate transporting from nucleus | phosphate [nucleus] => phosphate [cytoplasm] | several | - | - | -
r_4655: GDP transporting into mitochondrion | GDP [cytoplasm] => GDP [mitochondrion] | several | - | - | -
r_4656: GDP transporting into er | GDP [cytoplasm] => GDP [endoplasmic reticulum] | several | - | - | -
r_4657: GDP transporting from er | GDP [endoplasmic reticulum] => GDP [cytoplasm] | several | - | - | -
r_4658: GDP transporting into g | GDP [cytoplasm] => GDP [Golgi] | several | - | - | -
r_4659: CMP transporting into mitochondrion | CMP [cytoplasm] => CMP [mitochondrion] | several | - | - | -
r_4661: ADP transporting into mitochondrion | ADP [cytoplasm] => ADP [mitochondrion] | several | - | - | -
r_4663: prenyl diphosphate transporting into mitochondrion | prenyl diphosphate [cytoplasm] => prenyl diphosphate [mitochondrion] | several | - | - | -
r_4687: GPD FLippase | dolichyl beta-D-glucosyl phosphate [cytoplasm] => dolichyl beta-D-glucosyl phosphate [endoplasmic reticulum] | several | - | - | -
r_4692: phospate transport | phosphate [endoplasmic reticulum] <=> phosphate [cytoplasm] | several | - | - | -
r_4695_1: fadH2 transport | FADH2 [cytoplasm] => FADH2 [endoplasmic reticulum] | several | - | FLC1 | -
r_4695_2: fadH2 transport | FADH2 [cytoplasm] => FADH2 [endoplasmic reticulum] | several | - | FLC2 | -
r_4696: fad transport | FAD [endoplasmic reticulum] => FAD [cytoplasm] | several | - | - | -
r_4700: transport_h2o2 from c to er | hydrogen peroxide [endoplasmic reticulum] <=> hydrogen peroxide [cytoplasm] | several | - | - | -
r_4703: GPI-anchor assembly | 6-(alpha-D-glucosaminyl)-1-phosphatidyl-1D-myo-inositol [cytoplasm] => 6-(alpha-D-glucosaminyl)-1-phosphatidyl-1D-myo-inositol [endoplasmic reticulum] | several | - | - | -
r_4711: DAG(16:0,26:0) transport | diglyceride (1-26:0, 2-16:0) [endoplasmic reticulum] => diglyceride (1-26:0, 2-16:0) [lipid particle] | several | - | - | -
r_0001_1_complex_formation | 2 YEL039C_folding [mitochondrion] + YDL174C_folding [mitochondrion] => r_0001_1_complex [cytoplasm] | several | - | - | -
r_0001_2_complex_formation | YDL174C_folding [mitochondrion] + 2 YJR048W_folding [mitochondrion] => r_0001_2_complex [cytoplasm] | several | - | - | -
r_0001_3_complex_formation | 2 YEL039C_folding [mitochondrion] + YEL071W_folding [cytoplasm] => r_0001_3_complex [cytoplasm] | several | - | - | -
r_0001_4_complex_formation | 2 YJR048W_folding [mitochondrion] + YEL071W_folding [cytoplasm] => r_0001_4_complex [cytoplasm] | several | - | - | -
r_0002_1_complex_formation | 2 YEL039C_folding [mitochondrion] + YDL178W_folding [mitochondrion] => r_0002_1_complex [cytoplasm] | several | - | - | -
r_0002_2_complex_formation | 2 YJR048W_folding [mitochondrion] + YDL178W_folding [mitochondrion] => r_0002_2_complex [cytoplasm] | several | - | - | -
r_0004_1_complex_formation | 2 YEL039C_folding [mitochondrion] + 4 YML054C_folding [mitochondrion] => r_0004_1_complex [cytoplasm] | several | - | - | -
r_0004_2_complex_formation | 2 YJR048W_folding [mitochondrion] + 4 YML054C_folding [mitochondrion] => r_0004_2_complex [cytoplasm] | several | - | - | -
r_0005_3_complex_formation | YLR342W_folding [mitochondrion] + YCR034W_folding [endoplasmic reticulum] => r_0005_3_complex [cytoplasm] | several | - | - | -
r_0012_fwd_complex_formation | 6 YHR037W_folding [mitochondrion] => r_0012_fwd_complex [cytoplasm] | several | - | - | -
r_0012_rvs_complex_formation | 6 YHR037W_folding [mitochondrion] => r_0012_rvs_complex [cytoplasm] | several | - | - | -
r_0016_1_complex_formation | 2 YMR108W_folding [mitochondrion] + 2 YCL009C_folding [mitochondrion] => r_0016_1_complex [cytoplasm] | several | - | - | -
r_0016_2_complex_formation | 2 YMR108W_folding [mitochondrion] => r_0016_2_complex [cytoplasm] | several | - | - | -
r_0017_complex_formation | YNL256W_folding [mitochondrion] => r_0017_complex [cytoplasm] | several | - | - | -
r_0018_1_fwd_complex_formation | YER152C_folding [nucleus] => r_0018_1_fwd_complex [cytoplasm] | several | - | - | -
r_0018_1_rvs_complex_formation | YER152C_folding [nucleus] => r_0018_1_rvs_complex [cytoplasm] | several | - | - | -
r_0020_1_complex_formation | YDR035W_folding [nucleus] => r_0020_1_complex [cytoplasm] | several | - | - | -
r_0020_2_complex_formation | 2 YBR249C_folding [nucleus] => r_0020_2_complex [cytoplasm] | several | - | - | -
r_0021_complex_formation | YML110C_folding [mitochondrion] + YDR204W_folding [mitochondrion] + YGL119W_folding [mitochondrion] + YGR255C_folding [mitochondrion] + YLR201C_folding [mitochondrion] + YOL096C_folding [mitochondrion] + YOR125C_folding [mitochondrion] => r_0021_complex [cytoplasm] | several | - | - | -
r_0022_complex_formation | YML110C_folding [mitochondrion] + YDR204W_folding [mitochondrion] + YGL119W_folding [mitochondrion] + YGR255C_folding [mitochondrion] + YLR201C_folding [mitochondrion] + YOL096C_folding [mitochondrion] + YOR125C_folding [mitochondrion] => r_0022_complex [cytoplasm] | several | - | - | -
r_0024_2_complex_formation | YOR108W_folding [mitochondrion] => r_0024_2_complex [cytoplasm] | several | - | - | -
r_0026_1_complex_formation | YHR208W_folding [mitochondrion] => r_0026_1_complex [cytoplasm] | several | - | - | -
r_0027_fwd_complex_formation | YDR234W_folding [mitochondrion] => r_0027_fwd_complex [cytoplasm] | several | - | - | -
r_0027_rvs_complex_formation | YDR234W_folding [mitochondrion] => r_0027_rvs_complex [cytoplasm] | several | - | - | -
r_0028_complex_formation | YPR001W_folding [mitochondrion] => r_0028_complex [cytoplasm] | several | - | - | -
r_0030_complex_formation | YHR208W_folding [mitochondrion] => r_0030_complex [cytoplasm] | several | - | - | -
r_0038_complex_formation | YDR487C_folding [mitochondrion] => r_0038_complex [cytoplasm] | several | - | - | -
r_0042_1_complex_formation | 2 YBR249C_folding [nucleus] => r_0042_1_complex [cytoplasm] | several | - | - | -
r_0042_2_complex_formation | YDR035W_folding [nucleus] => r_0042_2_complex [cytoplasm] | several | - | - | -
r_0043_1_complex_formation | YPL252C_folding [mitochondrion] => r_0043_1_complex [cytoplasm] | several | - | - | -
r_0043_2_complex_formation | YDR376W_folding [mitochondrion] => r_0043_2_complex [cytoplasm] | several | - | - | -
r_0044_complex_formation | 2 YDR539W_folding [cytoplasm] + YDR538W_folding [mitochondrion] => r_0044_complex [cytoplasm] | several | - | - | -
r_0057_complex_formation | YKR009C_folding [peroxisome] => r_0057_complex [cytoplasm] | several | - | - | -
r_0063_complex_formation | YBR176W_folding [mitochondrion] => r_0063_complex [cytoplasm] | several | - | - | -
r_0064_1_complex_formation | YDL080C_folding [nucleus] => r_0064_1_complex [cytoplasm] | several | - | - | -
r_0069_complex_formation | YCR053W_folding [nucleus] => r_0069_complex [cytoplasm] | several | - | - | -
r_0072_complex_formation | YDL080C_folding [nucleus] => r_0072_complex [cytoplasm] | several | - | - | -
r_0076_1_complex_formation | YER037W_folding [nucleus] => r_0076_1_complex [cytoplasm] | several | - | - | -
r_0078_1_complex_formation | YER037W_folding [nucleus] => r_0078_1_complex [cytoplasm] | several | - | - | -
r_0080_1_complex_formation | YGL125W_folding [mitochondrion] => r_0080_1_complex [cytoplasm] | several | - | - | -
r_0081_complex_formation | 2 YDR232W_folding [mitochondrion] => r_0081_complex [cytoplasm] | several | - | - | -
r_0084_complex_formation | YER183C_folding [mitochondrion] => r_0084_complex [cytoplasm] | several | - | - | -
r_0096_complex_formation | YLR355C_folding [mitochondrion] => r_0096_complex [cytoplasm] | several | - | - | -
r_0097_1_complex_formation | 2 YMR108W_folding [mitochondrion] + 2 YCL009C_folding [mitochondrion] => r_0097_1_complex [cytoplasm] | several | - | - | -
r_0097_2_complex_formation | 2 YMR108W_folding [mitochondrion] => r_0097_2_complex [cytoplasm] | several | - | - | -
r_0099_fwd_complex_formation | YKL192C_folding [mitochondrion] => r_0099_fwd_complex [cytoplasm] | several | - | - | -
r_0099_rvs_complex_formation | YKL192C_folding [mitochondrion] => r_0099_rvs_complex [cytoplasm] | several | - | - | -
r_0100_complex_formation | 2 YIL160C_folding [mitochondrion] => r_0100_complex [cytoplasm] | several | - | - | -
r_0101_complex_formation | 2 YIL160C_folding [mitochondrion] => r_0101_complex [cytoplasm] | several | - | - | -
r_0102_complex_formation | 2 YIL160C_folding [mitochondrion] => r_0102_complex [cytoplasm] | several | - | - | -
r_0105_complex_formation | 2 YIL160C_folding [mitochondrion] => r_0105_complex [cytoplasm] | several | - | - | -
r_0106_complex_formation | 2 YIL160C_folding [mitochondrion] => r_0106_complex [cytoplasm] | several | - | - | -
r_0107_complex_formation | 2 YIL160C_folding [mitochondrion] => r_0107_complex [cytoplasm] | several | - | - | -
r_0108_complex_formation | 2 YMR207C_folding [mitochondrion] => r_0108_complex [cytoplasm] | several | - | - | -
r_0115_complex_formation | 4 YER069W_folding [mitochondrion] => r_0115_complex [cytoplasm] | several | - | - | -
r_0116_3_complex_formation | YBR092C_folding [endoplasmic reticulum] => r_0116_3_complex [cytoplasm] | several | - | - | -
r_0118_complex_formation | YOL140W_folding [mitochondrion] => r_0118_complex [cytoplasm] | several | - | - | -
r_0119_complex_formation | YPL148C_folding [mitochondrion] => r_0119_complex [cytoplasm] | several | - | - | -
r_0120_complex_formation | YGL205W_folding [peroxisome] => r_0120_complex [cytoplasm] | several | - | - | -
r_0121_complex_formation | YGL205W_folding [peroxisome] => r_0121_complex [cytoplasm] | several | - | - | -
r_0122_complex_formation | YGL205W_folding [peroxisome] => r_0122_complex [cytoplasm] | several | - | - | -
r_0123_complex_formation | YGL205W_folding [peroxisome] => r_0123_complex [cytoplasm] | several | - | - | -
r_0124_complex_formation | YGL205W_folding [peroxisome] => r_0124_complex [cytoplasm] | several | - | - | -
r_0125_complex_formation | YGL205W_folding [peroxisome] => r_0125_complex [cytoplasm] | several | - | - | -
r_0142_complex_formation | YJR105W_folding [nucleus] => r_0142_complex [cytoplasm] | several | - | - | -
r_0145_complex_formation | YOL052C_folding [nucleus] => r_0145_complex [cytoplasm] | several | - | - | -
r_0149_complex_formation | YER170W_folding [mitochondrion] => r_0149_complex [cytoplasm] | several | - | - | -
r_0150_fwd_complex_formation | YER170W_folding [mitochondrion] => r_0150_fwd_complex [cytoplasm] | several | - | - | -
r_0150_rvs_complex_formation | YER170W_folding [mitochondrion] => r_0150_rvs_complex [cytoplasm] | several | - | - | -
r_0155_complex_formation | YGR247W_folding [Golgi] => r_0155_complex [cytoplasm] | several | - | - | -
r_0156_complex_formation | 2 YFL030W_folding [mitochondrion] => r_0156_complex [cytoplasm] | several | - | - | -
r_0158_2_complex_formation | YOR377W_folding [endoplasmic reticulum] => r_0158_2_complex [cytoplasm] | several | - | - | -
r_0159_2_complex_formation | YOR377W_folding [endoplasmic reticulum] => r_0159_2_complex [cytoplasm] | several | - | - | -
r_0160_2_complex_formation | YOR377W_folding [endoplasmic reticulum] => r_0160_2_complex [cytoplasm] | several | - | - | -
r_0161_2_complex_formation | YOR377W_folding [endoplasmic reticulum] => r_0161_2_complex [cytoplasm] | several | - | - | -
r_0162_2_complex_formation | YOR377W_folding [endoplasmic reticulum] => r_0162_2_complex [cytoplasm] | several | - | - | -
r_0165_1_complex_formation | YGL256W_folding [mitochondrion] => r_0165_1_complex [cytoplasm] | several | - | - | -
r_0165_2_complex_formation | YMR083W_folding [mitochondrion] => r_0165_2_complex [cytoplasm] | several | - | - | -
r_0166_1_complex_formation | 4 YBR145W_folding [nucleus] => r_0166_1_complex [cytoplasm] | several | - | - | -
r_0167_1_complex_formation | YGL256W_folding [mitochondrion] => r_0167_1_complex [cytoplasm] | several | - | - | -
r_0167_2_complex_formation | YMR083W_folding [mitochondrion] => r_0167_2_complex [cytoplasm] | several | - | - | -
r_0169_1_complex_formation | 4 YBR145W_folding [nucleus] => r_0169_1_complex [cytoplasm] | several | - | - | -
r_0170_1_complex_formation | YGL256W_folding [mitochondrion] => r_0170_1_complex [cytoplasm] | several | - | - | -
r_0170_2_complex_formation | YMR083W_folding [mitochondrion] => r_0170_2_complex [cytoplasm] | several | - | - | -
r_0172_1_complex_formation | YMR110C_folding [mitochondrion] => r_0172_1_complex [cytoplasm] | several | - | - | -
r_0174_complex_formation | YOR374W_folding [mitochondrion] => r_0174_complex [cytoplasm] | several | - | - | -
r_0175_1_complex_formation | YER073W_folding [mitochondrion] => r_0175_1_complex [cytoplasm] | several | - | - | -
r_0175_2_complex_formation | YOR374W_folding [mitochondrion] => r_0175_2_complex [cytoplasm] | several | - | - | -
r_0176_complex_formation | YOR374W_folding [mitochondrion] => r_0176_complex [cytoplasm] | several | - | - | -
r_0178_1_complex_formation | YER073W_folding [mitochondrion] => r_0178_1_complex [cytoplasm] | several | - | - | -
r_0178_2_complex_formation | YOR374W_folding [mitochondrion] => r_0178_2_complex [cytoplasm] | several | - | - | -
r_0179_1_complex_formation | 4 YBR145W_folding [nucleus] => r_0179_1_complex [cytoplasm] | several | - | - | -
r_0180_1_complex_formation | YGL256W_folding [mitochondrion] => r_0180_1_complex [cytoplasm] | several | - | - | -
r_0180_2_complex_formation | YMR083W_folding [mitochondrion] => r_0180_2_complex [cytoplasm] | several | - | - | -
r_0182_1_complex_formation | 4 YBR145W_folding [nucleus] => r_0182_1_complex [cytoplasm] | several | - | - | -
r_0183_1_complex_formation | YGL256W_folding [mitochondrion] => r_0183_1_complex [cytoplasm] | several | - | - | -
r_0183_2_complex_formation | YMR083W_folding [mitochondrion] => r_0183_2_complex [cytoplasm] | several | - | - | -
r_0186_1_complex_formation | 4 YBR145W_folding [nucleus] => r_0186_1_complex [cytoplasm] | several | - | - | -
r_0187_1_complex_formation | YGL256W_folding [mitochondrion] => r_0187_1_complex [cytoplasm] | several | - | - | -
r_0187_2_complex_formation | YMR083W_folding [mitochondrion] => r_0187_2_complex [cytoplasm] | several | - | - | -
r_0192_6_complex_formation | YNL029C_folding [endoplasmic reticulum] => r_0192_6_complex [cytoplasm] | several | - | - | -
r_0198_2_complex_formation | YGR287C_folding [mitochondrion] => r_0198_2_complex [cytoplasm] | several | - | - | -
r_0199_2_complex_formation | YMR293C_folding [mitochondrion] => r_0199_2_complex [cytoplasm] | several | - | - | -
r_0201_complex_formation | YOR374W_folding [mitochondrion] => r_0201_complex [cytoplasm] | several | - | - | -
r_0202_complex_formation | YDR354W_folding [nucleus] => r_0202_complex [cytoplasm] | several | - | - | -
r_0206_complex_formation | YPL111W_folding [nucleus] => r_0206_complex [cytoplasm] | several | - | - | -
r_0210_complex_formation | YHR091C_folding [mitochondrion] => r_0210_complex [cytoplasm] | several | - | - | -
r_0213_complex_formation | YCR024C_folding [mitochondrion] => r_0213_complex [cytoplasm] | several | - | - | -
r_0217_complex_formation | YKL106W_folding [mitochondrion] => r_0217_complex [cytoplasm] | several | - | - | -
r_0221_complex_formation | YPL104W_folding [mitochondrion] => r_0221_complex [cytoplasm] | several | - | - | -
r_0222_complex_formation | YDR530C_folding [nucleus] => r_0222_complex [cytoplasm] | several | - | - | -
r_0223_complex_formation | YCL050C_folding [nucleus] => r_0223_complex [cytoplasm] | several | - | - | -
r_0224_complex_formation | YCL050C_folding [nucleus] => r_0224_complex [cytoplasm] | several | - | - | -
r_0229_fwd_complex_formation | YGR286C_folding [mitochondrion] => r_0229_fwd_complex [cytoplasm] | several | - | - | -
r_0229_rvs_complex_formation | YGR286C_folding [mitochondrion] => r_0229_rvs_complex [cytoplasm] | several | - | - | -
r_0231_complex_formation | YNL280C_folding [endoplasmic reticulum] => r_0231_complex [cytoplasm] | several | - | - | -
r_0233_complex_formation | YMR015C_folding [endoplasmic reticulum] => r_0233_complex [cytoplasm] | several | - | - | -
r_0244_complex_formation | YGL012W_folding [endoplasmic reticulum] => r_0244_complex [cytoplasm] | several | - | - | -
r_0252_1_complex_formation | YAR035W_folding [mitochondrion] => r_0252_1_complex [cytoplasm] | several | - | - | -
r_0253_complex_formation | YML042W_folding [mitochondrion] => r_0253_complex [cytoplasm] | several | - | - | -
r_0254_complex_formation | YML042W_folding [mitochondrion] => r_0254_complex [cytoplasm] | several | - | - | -
r_0256_complex_formation | 4 YDR256C_folding [mitochondrion] => r_0256_complex [cytoplasm] | several | - | - | -
r_0278_complex_formation | 2 YPR060C_folding [nucleus] => r_0278_complex [cytoplasm] | several | - | - | -
r_0281_2_complex_formation | YMR101C_folding [lipid particle] => r_0281_2_complex [cytoplasm] | several | - | - | -
r_0282_2_complex_formation | YMR101C_folding [lipid particle] => r_0282_2_complex [cytoplasm] | several | - | - | -
r_0283_2_complex_formation | YMR101C_folding [lipid particle] => r_0283_2_complex [cytoplasm] | several | - | - | -
r_0284_2_complex_formation | YMR101C_folding [lipid particle] => r_0284_2_complex [cytoplasm] | several | - | - | -
r_0285_2_complex_formation | YMR101C_folding [lipid particle] => r_0285_2_complex [cytoplasm] | several | - | - | -
r_0286_2_complex_formation | YMR101C_folding [lipid particle] => r_0286_2_complex [cytoplasm] | several | - | - | -
r_0287_2_complex_formation | YMR101C_folding [lipid particle] => r_0287_2_complex [cytoplasm] | several | - | - | -
r_0288_2_complex_formation | YMR101C_folding [lipid particle] => r_0288_2_complex [cytoplasm] | several | - | - | -
r_0289_2_complex_formation | YMR101C_folding [lipid particle] => r_0289_2_complex [cytoplasm] | several | - | - | -
r_0290_2_complex_formation | YMR101C_folding [lipid particle] => r_0290_2_complex [cytoplasm] | several | - | - | -
r_0291_2_complex_formation | YMR101C_folding [lipid particle] => r_0291_2_complex [cytoplasm] | several | - | - | -
r_0292_2_complex_formation | YMR101C_folding [lipid particle] => r_0292_2_complex [cytoplasm] | several | - | - | -
r_0293_2_complex_formation | YMR101C_folding [lipid particle] => r_0293_2_complex [cytoplasm] | several | - | - | -
r_0294_2_fwd_complex_formation | YMR101C_folding [lipid particle] => r_0294_2_fwd_complex [cytoplasm] | several | - | - | -
r_0294_2_rvs_complex_formation | YMR101C_folding [lipid particle] => r_0294_2_rvs_complex [cytoplasm] | several | - | - | -
r_0295_2_fwd_complex_formation | YMR101C_folding [lipid particle] => r_0295_2_fwd_complex [cytoplasm] | several | - | - | -
r_0295_2_rvs_complex_formation | YMR101C_folding [lipid particle] => r_0295_2_rvs_complex [cytoplasm] | several | - | - | -
r_0296_2_complex_formation | YMR101C_folding [lipid particle] => r_0296_2_complex [cytoplasm] | several | - | - | -
r_0297_2_complex_formation | YMR101C_folding [lipid particle] => r_0297_2_complex [cytoplasm] | several | - | - | -
r_0298_2_complex_formation | YMR101C_folding [lipid particle] => r_0298_2_complex [cytoplasm] | several | - | - | -
r_0299_2_complex_formation | YMR101C_folding [lipid particle] => r_0299_2_complex [cytoplasm] | several | - | - | -
r_0300_1_complex_formation | YNR001C_folding [mitochondrion] => r_0300_1_complex [cytoplasm] | several | - | - | -
r_0300_2_complex_formation | YPR001W_folding [mitochondrion] => r_0300_2_complex [cytoplasm] | several | - | - | -
r_0306_1_complex_formation | YBL039C_folding [vacuole] => r_0306_1_complex [cytoplasm] | several | - | - | -
r_0307_1_complex_formation | YBL039C_folding [vacuole] => r_0307_1_complex [cytoplasm] | several | - | - | -
r_0314_complex_formation | 4 YLR245C_folding [nucleus] => r_0314_complex [cytoplasm] | several | - | - | -
r_0318_complex_formation | 2 YPR062W_folding [nucleus] => r_0318_complex [cytoplasm] | several | - | - | -
r_0319_fwd_complex_formation | YML086C_folding [mitochondrion] => r_0319_fwd_complex [cytoplasm] | several | - | - | -
r_0319_rvs_complex_formation | YML086C_folding [mitochondrion] => r_0319_rvs_complex [cytoplasm] | several | - | - | -
r_0329_complex_formation | 4 YLR245C_folding [nucleus] => r_0329_complex [cytoplasm] | several | - | - | -
r_0330_fwd_complex_formation | 2 YDR454C_folding [nucleus] => r_0330_fwd_complex [cytoplasm] | several | - | - | -
r_0330_rvs_complex_formation | 2 YDR454C_folding [nucleus] => r_0330_rvs_complex [cytoplasm] | several | - | - | -
r_0334_complex_formation | YDR196C_folding [endoplasmic reticulum] => r_0334_complex [cytoplasm] | several | - | - | -
r_0347_complex_formation | YNL256W_folding [mitochondrion] => r_0347_complex [cytoplasm] | several | - | - | -
r_0349_fwd_complex_formation | YLR420W_folding [nucleus] => r_0349_fwd_complex [cytoplasm] | several | - | - | -
r_0349_rvs_complex_formation | YLR420W_folding [nucleus] => r_0349_rvs_complex [cytoplasm] | several | - | - | -
r_0350_complex_formation | YNL256W_folding [mitochondrion] => r_0350_complex [cytoplasm] | several | - | - | -
r_0351_complex_formation | YNL256W_folding [mitochondrion] => r_0351_complex [cytoplasm] | several | - | - | -
r_0352_complex_formation | YJR016C_folding [mitochondrion] => r_0352_complex [cytoplasm] | several | - | - | -
r_0353_complex_formation | YJR016C_folding [mitochondrion] => r_0353_complex [cytoplasm] | several | - | - | -
r_0363_complex_formation | 2 YJR057W_folding [nucleus] => r_0363_complex [cytoplasm] | several | - | - | -
r_0364_2_complex_formation | 3 YBR252W_folding [nucleus] => r_0364_2_complex [cytoplasm] | several | - | - | -
r_0436_complex_formation | 2 YOR176W_folding [mitochondrion] => r_0436_complex [cytoplasm] | several | - | - | -
r_0437_1_complex_formation | 2 YEL039C_folding [mitochondrion] + YKR066C_folding [mitochondrion] => r_0437_1_complex [cytoplasm] | several | - | - | -
r_0437_2_complex_formation | 2 YJR048W_folding [mitochondrion] + YKR066C_folding [mitochondrion] => r_0437_2_complex [cytoplasm] | several | - | - | -
r_0447_fwd_complex_formation | YBR084W_folding [mitochondrion] => r_0447_fwd_complex [cytoplasm] | several | - | - | -
r_0447_rvs_complex_formation | YBR084W_folding [mitochondrion] => r_0447_rvs_complex [cytoplasm] | several | - | - | -
r_0470_complex_formation | YDL215C_folding [mitochondrion] => r_0470_complex [cytoplasm] | several | - | - | -
r_0471_1_complex_formation | YAL062W_folding [nucleus] => r_0471_1_complex [cytoplasm] | several | - | - | -
r_0471_2_complex_formation | YOR375C_folding [nucleus] => r_0471_2_complex [cytoplasm] | several | - | - | -
r_0472_complex_formation | YDL171C_folding [mitochondrion] => r_0472_complex [cytoplasm] | several | - | - | -
r_0473_complex_formation | 2 YOR323C_folding [nucleus] => r_0473_complex [cytoplasm] | several | - | - | -
r_0480_complex_formation | YOL033W_folding [mitochondrion] => r_0480_complex [cytoplasm] | several | - | - | -
r_0483_2_fwd_complex_formation | YBR244W_folding [nucleus] => r_0483_2_fwd_complex [cytoplasm] | several | - | - | -
r_0483_2_rvs_complex_formation | YBR244W_folding [nucleus] => r_0483_2_rvs_complex [cytoplasm] | several | - | - | -
r_0483_6_fwd_complex_formation | YKL026C_folding [mitochondrion] => r_0483_6_fwd_complex [cytoplasm] | several | - | - | -
r_0483_6_rvs_complex_formation | YKL026C_folding [mitochondrion] => r_0483_6_rvs_complex [cytoplasm] | several | - | - | -
r_0484_fwd_complex_formation | YPL059W_folding [mitochondrion] => r_0484_fwd_complex [cytoplasm] | several | - | - | -
r_0484_rvs_complex_formation | YPL059W_folding [mitochondrion] => r_0484_rvs_complex [cytoplasm] | several | - | - | -
r_0490_complex_formation | YIL155C_folding [mitochondrion] => r_0490_complex [cytoplasm] | several | - | - | -
r_0499_complex_formation | YDR408C_folding [nucleus] => r_0499_complex [cytoplasm] | several | - | - | -
r_0503_fwd_complex_formation | YBR263W_folding [mitochondrion] => r_0503_fwd_complex [cytoplasm] | several | - | - | -
r_0503_rvs_complex_formation | YBR263W_folding [mitochondrion] => r_0503_rvs_complex [cytoplasm] | several | - | - | -
r_0524_complex_formation | YGR267C_folding [nucleus] => r_0524_complex [cytoplasm] | several | - | - | -
r_0525_complex_formation | YBL033C_folding [nucleus] => r_0525_complex [cytoplasm] | several | - | - | -
r_0528_complex_formation | 2 YDR454C_folding [nucleus] => r_0528_complex [cytoplasm] | several | - | - | -
r_0529_fwd_complex_formation | 2 YDR454C_folding [nucleus] => r_0529_fwd_complex [cytoplasm] | several | - | - | -
r_0529_rvs_complex_formation | 2 YDR454C_folding [nucleus] => r_0529_rvs_complex [cytoplasm] | several | - | - | -
r_0530_1_complex_formation | YER141W_folding [mitochondrion] => r_0530_1_complex [cytoplasm] | several | - | - | -
r_0530_2_complex_formation | YPL252C_folding [mitochondrion] + YDR376W_folding [mitochondrion] => r_0530_2_complex [cytoplasm] | several | - | - | -
r_0531_complex_formation | YPL172C_folding [mitochondrion] => r_0531_complex [cytoplasm] | several | - | - | -
r_0532_complex_formation | YML110C_folding [mitochondrion] + YDR204W_folding [mitochondrion] + YGL119W_folding [mitochondrion] + YGR255C_folding [mitochondrion] + YLR201C_folding [mitochondrion] + YOL096C_folding [mitochondrion] + YOR125C_folding [mitochondrion] => r_0532_complex [cytoplasm] | several | - | - | -
r_0533_3_complex_formation | YGL253W_folding [nucleus] => r_0533_3_complex [cytoplasm] | several | - | - | -
r_0534_4_complex_formation | YGL253W_folding [nucleus] => r_0534_4_complex [cytoplasm] | several | - | - | -
r_0535_3_complex_formation | YGL253W_folding [nucleus] => r_0535_3_complex [cytoplasm] | several | - | - | -
r_0541_complex_formation | 2 YBR034C_folding [nucleus] => r_0541_complex [cytoplasm] | several | - | - | -
r_0542_1_fwd_complex_formation | YJL200C_folding [mitochondrion] => r_0542_1_fwd_complex [cytoplasm] | several | - | - | -
r_0542_1_rvs_complex_formation | YJL200C_folding [mitochondrion] => r_0542_1_rvs_complex [cytoplasm] | several | - | - | -
r_0542_2_fwd_complex_formation | YDR234W_folding [mitochondrion] => r_0542_2_fwd_complex [cytoplasm] | several | - | - | -
r_0542_2_rvs_complex_formation | YDR234W_folding [mitochondrion] => r_0542_2_rvs_complex [cytoplasm] | several | - | - | -
r_0543_1_complex_formation | YDL131W_folding [mitochondrion] => r_0543_1_complex [cytoplasm] | several | - | - | -
r_0545_complex_formation | YIL094C_folding [mitochondrion] => r_0545_complex [cytoplasm] | several | - | - | -
r_0546_complex_formation | 2 YJR139C_folding [nucleus] => r_0546_complex [cytoplasm] | several | - | - | -
r_0547_complex_formation | 2 YJR139C_folding [nucleus] => r_0547_complex [cytoplasm] | several | - | - | -
r_0554_complex_formation | YOR040W_folding [mitochondrion] => r_0554_complex [cytoplasm] | several | - | - | -
r_0555_complex_formation | YNR041C_folding [mitochondrion] => r_0555_complex [cytoplasm] | several | - | - | -
r_0557_complex_formation | YDL205C_folding [nucleus] => r_0557_complex [cytoplasm] | several | - | - | -
r_0559_complex_formation | YML126C_folding [nucleus] => r_0559_complex [cytoplasm] | several | - | - | -
r_0560_complex_formation | YML126C_folding [nucleus] => r_0560_complex [cytoplasm] | several | - | - | -
r_0569_complex_formation | YMR267W_folding [mitochondrion] => r_0569_complex [cytoplasm] | several | - | - | -
r_0571_complex_formation | YDR315C_folding [nucleus] => r_0571_complex [cytoplasm] | several | - | - | -
r_0572_complex_formation | YDR173C_folding [nucleus] => r_0572_complex [cytoplasm] | several | - | - | -
r_0573_complex_formation | YDR173C_folding [nucleus] => r_0573_complex [cytoplasm] | several | - | - | -
r_0574_complex_formation | YDR173C_folding [nucleus] => r_0574_complex [cytoplasm] | several | - | - | -
r_0575_complex_formation | YDR173C_folding [nucleus] => r_0575_complex [cytoplasm] | several | - | - | -
r_0658_complex_formation | 4 YNL037C_folding [mitochondrion] + 4 YOR136W_folding [mitochondrion] => r_0658_complex [cytoplasm] | several | - | - | -
r_0664_fwd_complex_formation | YHR208W_folding [mitochondrion] => r_0664_fwd_complex [cytoplasm] | several | - | - | -
r_0664_rvs_complex_formation | YHR208W_folding [mitochondrion] => r_0664_rvs_complex [cytoplasm] | several | - | - | -
r_0666_complex_formation | YPL040C_folding [mitochondrion] => r_0666_complex [cytoplasm] | several | - | - | -
r_0668_fwd_complex_formation | YGR244C_folding [mitochondrion] + YOR142W_folding [mitochondrion] => r_0668_fwd_complex [cytoplasm] | several | - | - | -
r_0668_rvs_complex_formation | YGR244C_folding [mitochondrion] + YOR142W_folding [mitochondrion] => r_0668_rvs_complex [cytoplasm] | several | - | - | -
r_0669_complex_formation | YLR355C_folding [mitochondrion] => r_0669_complex [cytoplasm] | several | - | - | -
r_0671_complex_formation | YBL098W_folding [mitochondrion] => r_0671_complex [cytoplasm] | several | - | - | -
r_0672_fwd_complex_formation | 6 YHR037W_folding [mitochondrion] => r_0672_fwd_complex [cytoplasm] | several | - | - | -
r_0672_rvs_complex_formation | 6 YHR037W_folding [mitochondrion] => r_0672_rvs_complex [cytoplasm] | several | - | - | -
r_0673_fwd_complex_formation | 6 YHR037W_folding [mitochondrion] => r_0673_fwd_complex [cytoplasm] | several | - | - | -
r_0673_rvs_complex_formation | 6 YHR037W_folding [mitochondrion] => r_0673_rvs_complex [cytoplasm] | several | - | - | -
r_0674_fwd_complex_formation | YLR089C_folding [mitochondrion] => r_0674_fwd_complex [cytoplasm] | several | - | - | -
r_0674_rvs_complex_formation | YLR089C_folding [mitochondrion] => r_0674_rvs_complex [cytoplasm] | several | - | - | -
r_0676_fwd_complex_formation | 4 YMR226C_folding [nucleus] => r_0676_fwd_complex [cytoplasm] | several | - | - | -
r_0676_rvs_complex_formation | 4 YMR226C_folding [nucleus] => r_0676_rvs_complex [cytoplasm] | several | - | - | -
r_0682_complex_formation | YKL106W_folding [mitochondrion] => r_0682_complex [cytoplasm] | several | - | - | -
r_0689_complex_formation | YCL064C_folding [mitochondrion] => r_0689_complex [cytoplasm] | several | - | - | -
r_0690_complex_formation | 4 YMR226C_folding [nucleus] => r_0690_complex [cytoplasm] | several | - | - | -
r_0692_complex_formation | YCL064C_folding [mitochondrion] => r_0692_complex [cytoplasm] | several | - | - | -
r_0693_complex_formation | YER086W_folding [mitochondrion] => r_0693_complex [cytoplasm] | several | - | - | -
r_0697_complex_formation | YML004C_folding [nucleus] => r_0697_complex [cytoplasm] | several | - | - | -
r_0698_complex_formation | YHR072W_folding [endoplasmic reticulum] => r_0698_complex [cytoplasm] | several | - | - | -
r_0700_fwd_complex_formation | YHR208W_folding [mitochondrion] => r_0700_fwd_complex [cytoplasm] | several | - | - | -
r_0700_rvs_complex_formation | YHR208W_folding [mitochondrion] => r_0700_rvs_complex [cytoplasm] | several | - | - | -
r_0702_complex_formation | YLR382C_folding [mitochondrion] => r_0702_complex [cytoplasm] | several | - | - | -
r_0712_complex_formation | YNL073W_folding [mitochondrion] => r_0712_complex [cytoplasm] | several | - | - | -
r_0713_fwd_complex_formation | YKL085W_folding [mitochondrion] => r_0713_fwd_complex [cytoplasm] | several | - | - | -
r_0713_rvs_complex_formation | YKL085W_folding [mitochondrion] => r_0713_rvs_complex [cytoplasm] | several | - | - | -
r_0715_fwd_complex_formation | 2 YDL078C_folding [peroxisome] => r_0715_fwd_complex [cytoplasm] | several | - | - | -
r_0715_rvs_complex_formation | 2 YDL078C_folding [peroxisome] => r_0715_rvs_complex [cytoplasm] | several | - | - | -
r_0718_complex_formation | YKL029C_folding [mitochondrion] => r_0718_complex [cytoplasm] | several | - | - | -
r_0719_complex_formation | YKL029C_folding [mitochondrion] => r_0719_complex [cytoplasm] | several | - | - | -
r_0721_fwd_complex_formation | YKL192C_folding [mitochondrion] + YOR221C_folding [mitochondrion] => r_0721_fwd_complex [cytoplasm] | several | - | - | -
r_0721_rvs_complex_formation | YKL192C_folding [mitochondrion] + YOR221C_folding [mitochondrion] => r_0721_rvs_complex [cytoplasm] | several | - | - | -
r_0724_fwd_complex_formation | YBR084W_folding [mitochondrion] => r_0724_fwd_complex [cytoplasm] | several | - | - | -
r_0724_rvs_complex_formation | YBR084W_folding [mitochondrion] => r_0724_rvs_complex [cytoplasm] | several | - | - | -
r_0728_complex_formation | YBL013W_folding [mitochondrion] => r_0728_complex [cytoplasm] | several | - | - | -
r_0730_complex_formation | YGR171C_folding [mitochondrion] => r_0730_complex [cytoplasm] | several | - | - | -
r_0733_fwd_complex_formation | YBR084W_folding [mitochondrion] => r_0733_fwd_complex [cytoplasm] | several | - | - | -
r_0733_rvs_complex_formation | YBR084W_folding [mitochondrion] => r_0733_rvs_complex [cytoplasm] | several | - | - | -
r_0734_complex_formation | YPR006C_folding [mitochondrion] => r_0734_complex [cytoplasm] | several | - | - | -
r_0759_complex_formation | 4 YER069W_folding [mitochondrion] => r_0759_complex [cytoplasm] | several | - | - | -
r_0760_fwd_complex_formation | 2 YFL017C_folding [nucleus] => r_0760_fwd_complex [cytoplasm] | several | - | - | -
r_0760_rvs_complex_formation | 2 YFL017C_folding [nucleus] => r_0760_rvs_complex [cytoplasm] | several | - | - | -
r_0761_1_fwd_complex_formation | YJL071W_folding [mitochondrion] => r_0761_1_fwd_complex [cytoplasm] | several | - | - | -
r_0761_1_rvs_complex_formation | YJL071W_folding [mitochondrion] => r_0761_1_rvs_complex [cytoplasm] | several | - | - | -
r_0761_2_fwd_complex_formation | YMR062C_folding [mitochondrion] => r_0761_2_fwd_complex [cytoplasm] | several | - | - | -
r_0761_2_rvs_complex_formation | YMR062C_folding [mitochondrion] => r_0761_2_rvs_complex [cytoplasm] | several | - | - | -
r_0766_3_complex_formation | 4 YPL188W_folding [mitochondrion] => r_0766_3_complex [cytoplasm] | several | - | - | -
r_0767_1_complex_formation | YDL042C_folding [nucleus] => r_0767_1_complex [cytoplasm] | several | - | - | -
r_0767_2_complex_formation | YDR191W_folding [nucleus] => r_0767_2_complex [cytoplasm] | several | - | - | -
r_0767_3_complex_formation | YOL068C_folding [nucleus] => r_0767_3_complex [cytoplasm] | several | - | - | -
r_0767_5_complex_formation | 3 YPL015C_folding [nucleus] => r_0767_5_complex [cytoplasm] | several | - | - | -
r_0768_complex_formation | YHR074W_folding [nucleus] => r_0768_complex [cytoplasm] | several | - | - | -
r_0769_fwd_complex_formation | YHR074W_folding [nucleus] => r_0769_fwd_complex [cytoplasm] | several | - | - | -
r_0769_rvs_complex_formation | YHR074W_folding [nucleus] => r_0769_rvs_complex [cytoplasm] | several | - | - | -
r_0770_1_complex_formation | YDL085W_folding [mitochondrion] => r_0770_1_complex [cytoplasm] | several | - | - | -
r_0770_2_complex_formation | YMR145C_folding [mitochondrion] => r_0770_2_complex [cytoplasm] | several | - | - | -
r_0772_3_complex_formation | 4 YPL188W_folding [mitochondrion] => r_0772_3_complex [cytoplasm] | several | - | - | -
r_0773_complex_formation | 2 YML120C_folding [mitochondrion] => r_0773_complex [cytoplasm] | several | - | - | -